Lactobacillus kefiri DSM 20587 = JCM 5818 (Tjmoutinho/Lactobacillus): Galactose metabolism
Organism: Lentilactobacillus kefiri DSM 20587 = JCM 5818
14 reactions and 11 genes.
The model file names no subsystems; reactions are grouped by the subsystem or pathway that their identifiers have in BiGG, VMH, KEGG or MetaCyc, so a group may be only a fragment of its pathway.

- UDP-glucose ⇌ UDP-galactose in the cytosol. UDPglucose 4-epimerase (EC 5.1.3.2), encoded by 1423764_._5_._peg_._59.
- UTP + D-Galactose 1-phosphate ⇌ PPi + UDP-galactose in the cytosol. UTP:alpha-D-galactose-1-phosphate uridylyltransferase (EC 2.7.7.10), encoded by 1423764_._5_._peg_._1495 or 1423764_._5_._peg_._60.
- 6-Phospho-D-galactose ⇌ D-Tagatose 6-phosphate in the cytosol. D-Galactose 6-phosphate ketol-isomerase (EC 5.3.1.26), encoded by 1423764_._5_._peg_._1851.
- UTP + D-Tagatose 6-phosphate ⇌ UDP + H+ + D-Tagatose 1,6-biphosphate in the cytosol. UTP:D-Tagatose 6-phosphate 1-phosphotransferase (EC 2.7.1.11), encoded by 1423764_._5_._peg_._500 or 1423764_._5_._peg_._545.
- CTP + D-Tagatose 6-phosphate ⇌ H+ + CDP + D-Tagatose 1,6-biphosphate in the cytosol. CTP:D-Tagatose 6-phosphate 1-phosphotransferase (EC 2.7.1.11), encoded by 1423764_._5_._peg_._500 or 1423764_._5_._peg_._545.
- ATP + D-Tagatose 6-phosphate ⇌ ADP + H+ + D-Tagatose 1,6-biphosphate in the cytosol. ATP:D-tagatose-6-phosphate 1-phosphotransferase (EC 2.7.1.11, 2.7.1.144, 2.7.1.56), encoded by (1423764_._5_._peg_._500 or 1423764_._5_._peg_._545) or 1423764_._5_._peg_._58.
- ITP + D-Tagatose 6-phosphate ⇌ H+ + IDP + D-Tagatose 1,6-biphosphate in the cytosol. ITP:D-Tagatose 6-phosphate 1-phosphotransferase (EC 2.7.1.11), encoded by 1423764_._5_._peg_._500 or 1423764_._5_._peg_._545.
- D-Tagatose 1,6-biphosphate ⇌ Glycerone-phosphate + Glyceraldehyde3-phosphate in the cytosol. D-tagatose 1,6-bisphosphate D-glyceraldehyde-3-phosphate-lyase (glycerone-phosphate-forming) (EC 4.1.2.40), encoded by 1423764_._5_._peg_._501.
- H2O + Stachyose → Galactose + Melitose in the cytosol. a-galactosidase (stachyose) (EC 3.2.1.22), encoded by 1423764_._5_._peg_._218 or 1423764_._5_._peg_._284.
- H2O + Melibiose ⇌ D-Glucose + Galactose in the cytosol. melibiose galactohydrolase (EC 3.2.1.22), encoded by 1423764_._5_._peg_._218 or 1423764_._5_._peg_._284.
- ATP + Galactose ⇌ ADP + H+ + D-Galactose 1-phosphate in the cytosol. ATP:D-galactose 1-phosphotransferase (EC 2.7.1.6), encoded by 1423764_._5_._peg_._58.
- H2O + Melitose → Sucrose + Galactose in the cytosol. Raffinose galactohydrolase (EC 3.2.1.22), encoded by 1423764_._5_._peg_._218 or 1423764_._5_._peg_._284.
- H2O + Sucrose → D-Glucose + D-Fructose in the cytosol. sucrose glucohydrolase (EC 3.2.1.10, 3.2.1.20, 3.2.1.48), encoded by 1423764_._5_._peg_._1294.
- H2O + Manninotriose → Galactose + Melibiose in the cytosol. rxn03838 (EC 3.2.1.22), encoded by 1423764_._5_._peg_._218 or 1423764_._5_._peg_._284.